Organism: Homo sapiens

Pathways:
Cardiolipin Biosynthesis CL(i-13:0/i-14:0/i-17:0/i-16:0) (SMP57747); Cardiolipin Biosynthesis CL(i-13:0/i-14:0/i-17:0/i-17:0) (SMP57748); Cardiolipin Biosynthesis CL(i-13:0/i-14:0/i-17:0/i-18:0) (SMP57749); Cardiolipin Biosynthesis CL(i-13:0/i-14:0/i-17:0/i-19:0) (SMP57750); Cardiolipin Biosynthesis CL(i-13:0/i-14:0/i-17:0/i-20:0) (SMP57751); Cardiolipin Biosynthesis CL(i-13:0/i-14:0/i-17:0/i-21:0) (SMP57752); Cardiolipin Biosynthesis CL(i-13:0/i-14:0/i-17:0/i-22:0) (SMP57753); Cardiolipin Biosynthesis CL(i-13:0/i-14:0/i-17:0/i-24:0) (SMP57754); Cardiolipin Biosynthesis CL(i-13:0/i-14:0/i-18:0/18:2(9Z,11Z)) (SMP57755); Cardiolipin Biosynthesis CL(i-13:0/i-14:0/i-18:0/a-13:0) (SMP57756); Cardiolipin Biosynthesis CL(i-13:0/i-14:0/i-18:0/a-15:0) (SMP57757); Cardiolipin Biosynthesis CL(i-13:0/i-14:0/i-18:0/a-17:0) (SMP57758); Cardiolipin Biosynthesis CL(i-13:0/i-14:0/i-18:0/a-21:0) (SMP57759); Cardiolipin Biosynthesis CL(i-13:0/i-14:0/i-18:0/a-25:0) (SMP57760); Cardiolipin Biosynthesis CL(i-13:0/i-14:0/i-18:0/i-12:0) (SMP57761); Cardiolipin Biosynthesis CL(i-13:0/i-14:0/i-18:0/i-13:0) (SMP57762); Cardiolipin Biosynthesis CL(i-13:0/i-14:0/i-18:0/i-14:0) (SMP57763); Cardiolipin Biosynthesis CL(i-13:0/i-14:0/i-18:0/i-15:0) (SMP57764); Cardiolipin Biosynthesis CL(i-13:0/i-14:0/i-18:0/i-16:0) (SMP57765); Cardiolipin Biosynthesis CL(i-13:0/i-14:0/i-18:0/i-17:0) (SMP57766); Cardiolipin Biosynthesis CL(i-13:0/i-14:0/i-18:0/i-18:0) (SMP57767); Cardiolipin Biosynthesis CL(i-13:0/i-14:0/i-18:0/i-19:0) (SMP57768); Cardiolipin Biosynthesis CL(i-13:0/i-14:0/i-18:0/i-20:0) (SMP57769); Cardiolipin Biosynthesis CL(i-13:0/i-14:0/i-18:0/i-21:0) (SMP57770); Cardiolipin Biosynthesis CL(i-13:0/i-14:0/i-18:0/i-22:0) (SMP57771); Cardiolipin Biosynthesis CL(i-13:0/i-14:0/i-18:0/i-24:0) (SMP57772); Cardiolipin Biosynthesis CL(i-13:0/i-14:0/i-19:0/18:2(9Z,11Z)) (SMP57773); Cardiolipin Biosynthesis CL(i-13:0/i-14:0/i-19:0/a-13:0) (SMP57774); Cardiolipin Biosynthesis CL(i-13:0/i-14:0/i-19:0/a-15:0) (SMP57775); Cardiolipin Biosynthesis CL(i-13:0/i-14:0/i-19:0/a-17:0) (SMP57776); Cardiolipin Biosynthesis CL(i-13:0/i-14:0/i-19:0/a-21:0) (SMP57777); Cardiolipin Biosynthesis CL(i-13:0/i-14:0/i-19:0/a-25:0) (SMP57778); Cardiolipin Biosynthesis CL(i-13:0/i-14:0/i-19:0/i-12:0) (SMP57779); Cardiolipin Biosynthesis CL(i-13:0/i-14:0/i-19:0/i-13:0) (SMP57780); Cardiolipin Biosynthesis CL(i-13:0/i-14:0/i-19:0/i-14:0) (SMP57781); Cardiolipin Biosynthesis CL(i-13:0/i-14:0/i-19:0/i-15:0) (SMP57782); Cardiolipin Biosynthesis CL(i-13:0/i-14:0/i-19:0/i-16:0) (SMP57783); Cardiolipin Biosynthesis CL(i-13:0/i-14:0/i-19:0/i-17:0) (SMP57784); Cardiolipin Biosynthesis CL(i-13:0/i-14:0/i-19:0/i-18:0) (SMP57785); Cardiolipin Biosynthesis CL(i-13:0/i-14:0/i-19:0/i-19:0) (SMP57786); Cardiolipin Biosynthesis CL(i-13:0/i-14:0/i-19:0/i-20:0) (SMP57787); Cardiolipin Biosynthesis CL(i-13:0/i-14:0/i-19:0/i-21:0) (SMP57788); Cardiolipin Biosynthesis CL(i-13:0/i-14:0/i-19:0/i-22:0) (SMP57789); Cardiolipin Biosynthesis CL(i-13:0/i-14:0/i-19:0/i-24:0) (SMP57790); Cardiolipin Biosynthesis CL(i-13:0/i-14:0/i-20:0/18:2(9Z,11Z)) (SMP57791); Cardiolipin Biosynthesis CL(i-13:0/i-14:0/i-20:0/a-13:0) (SMP57792); Cardiolipin Biosynthesis CL(i-13:0/i-14:0/i-20:0/a-15:0) (SMP57793); Cardiolipin Biosynthesis CL(i-13:0/i-14:0/i-20:0/a-17:0) (SMP57794); Cardiolipin Biosynthesis CL(i-13:0/i-14:0/i-20:0/a-21:0) (SMP57795); Cardiolipin Biosynthesis CL(i-13:0/i-14:0/i-20:0/a-25:0) (SMP57796); Cardiolipin Biosynthesis CL(i-13:0/i-14:0/i-20:0/i-12:0) (SMP57797); Cardiolipin Biosynthesis CL(i-13:0/i-14:0/i-20:0/i-13:0) (SMP57798); Cardiolipin Biosynthesis CL(i-13:0/i-14:0/i-20:0/i-14:0) (SMP57799); Cardiolipin Biosynthesis CL(i-13:0/i-14:0/i-20:0/i-15:0) (SMP57800); Cardiolipin Biosynthesis CL(i-13:0/i-14:0/i-20:0/i-16:0) (SMP57801); Cardiolipin Biosynthesis CL(i-13:0/i-14:0/i-20:0/i-17:0) (SMP57948); Cardiolipin Biosynthesis CL(i-13:0/i-14:0/i-20:0/i-18:0) (SMP57802); Cardiolipin Biosynthesis CL(i-13:0/i-14:0/i-20:0/i-19:0) (SMP57803); Cardiolipin Biosynthesis CL(i-13:0/i-14:0/i-20:0/i-20:0) (SMP57804); Cardiolipin Biosynthesis CL(i-13:0/i-14:0/i-20:0/i-21:0) (SMP57805); Cardiolipin Biosynthesis CL(i-13:0/i-14:0/i-20:0/i-22:0) (SMP57806); Cardiolipin Biosynthesis CL(i-13:0/i-14:0/i-20:0/i-24:0) (SMP57807); Cardiolipin Biosynthesis CL(i-13:0/i-14:0/i-21:0/18:2(9Z,11Z)) (SMP57808); Cardiolipin Biosynthesis CL(i-13:0/i-14:0/i-21:0/a-13:0) (SMP57809); Cardiolipin Biosynthesis CL(i-13:0/i-14:0/i-21:0/a-15:0) (SMP57810); Cardiolipin Biosynthesis CL(i-13:0/i-14:0/i-21:0/a-17:0) (SMP57811); Cardiolipin Biosynthesis CL(i-13:0/i-14:0/i-21:0/a-21:0) (SMP57812); Cardiolipin Biosynthesis CL(i-13:0/i-14:0/i-21:0/a-25:0) (SMP57813); Cardiolipin Biosynthesis CL(i-13:0/i-14:0/i-21:0/i-12:0) (SMP57814); Cardiolipin Biosynthesis CL(i-13:0/i-14:0/i-21:0/i-13:0) (SMP57815); Cardiolipin Biosynthesis CL(i-13:0/i-14:0/i-21:0/i-14:0) (SMP57816); Cardiolipin Biosynthesis CL(i-13:0/i-14:0/i-21:0/i-15:0) (SMP57817); Cardiolipin Biosynthesis CL(i-13:0/i-14:0/i-21:0/i-16:0) (SMP57818); Cardiolipin Biosynthesis CL(i-13:0/i-14:0/i-21:0/i-17:0) (SMP57819); Cardiolipin Biosynthesis CL(i-13:0/i-14:0/i-21:0/i-18:0) (SMP57820); Cardiolipin Biosynthesis CL(i-13:0/i-14:0/i-21:0/i-19:0) (SMP57821); Cardiolipin Biosynthesis CL(i-13:0/i-14:0/i-21:0/i-20:0) (SMP57822); Cardiolipin Biosynthesis CL(i-13:0/i-14:0/i-21:0/i-21:0) (SMP57823); Cardiolipin Biosynthesis CL(i-13:0/i-14:0/i-21:0/i-22:0) (SMP57824); Cardiolipin Biosynthesis CL(i-13:0/i-14:0/i-21:0/i-24:0) (SMP57825); Cardiolipin Biosynthesis CL(i-13:0/i-14:0/i-22:0/18:2(9Z,11Z)) (SMP57826); Cardiolipin Biosynthesis CL(i-13:0/i-14:0/i-22:0/a-13:0) (SMP57827); Cardiolipin Biosynthesis CL(i-13:0/i-14:0/i-22:0/a-15:0) (SMP57828); Cardiolipin Biosynthesis CL(i-13:0/i-14:0/i-22:0/a-17:0) (SMP57829); Cardiolipin Biosynthesis CL(i-13:0/i-14:0/i-22:0/a-21:0) (SMP57830); Cardiolipin Biosynthesis CL(i-13:0/i-14:0/i-22:0/a-25:0) (SMP57831); Cardiolipin Biosynthesis CL(i-13:0/i-14:0/i-22:0/i-12:0) (SMP57832); Cardiolipin Biosynthesis CL(i-13:0/i-14:0/i-22:0/i-13:0) (SMP57833); Cardiolipin Biosynthesis CL(i-13:0/i-14:0/i-22:0/i-14:0) (SMP57834); Cardiolipin Biosynthesis CL(i-13:0/i-14:0/i-22:0/i-15:0) (SMP57835); Cardiolipin Biosynthesis CL(i-13:0/i-14:0/i-22:0/i-16:0) (SMP57836); Cardiolipin Biosynthesis CL(i-13:0/i-14:0/i-22:0/i-17:0) (SMP57837); Cardiolipin Biosynthesis CL(i-13:0/i-14:0/i-22:0/i-18:0) (SMP57838); Cardiolipin Biosynthesis CL(i-13:0/i-14:0/i-22:0/i-19:0) (SMP57839); Cardiolipin Biosynthesis CL(i-13:0/i-14:0/i-22:0/i-20:0) (SMP57840); Cardiolipin Biosynthesis CL(i-13:0/i-14:0/i-22:0/i-21:0) (SMP57841); Cardiolipin Biosynthesis CL(i-13:0/i-14:0/i-22:0/i-22:0) (SMP57842); Cardiolipin Biosynthesis CL(i-13:0/i-14:0/i-22:0/i-24:0) (SMP57843); Cardiolipin Biosynthesis CL(i-13:0/i-14:0/i-24:0/18:2(9Z,11Z)) (SMP57844); Cardiolipin Biosynthesis CL(i-13:0/i-14:0/i-24:0/a-13:0) (SMP57845); Cardiolipin Biosynthesis CL(i-13:0/i-14:0/i-24:0/a-15:0) (SMP57846); Cardiolipin Biosynthesis CL(i-13:0/i-14:0/i-24:0/a-17:0) (SMP57847); Cardiolipin Biosynthesis CL(i-13:0/i-14:0/i-24:0/a-21:0) (SMP57848); Cardiolipin Biosynthesis CL(i-13:0/i-14:0/i-24:0/a-25:0) (SMP57849); Cardiolipin Biosynthesis CL(i-13:0/i-14:0/i-24:0/i-12:0) (SMP57850); Cardiolipin Biosynthesis CL(i-13:0/i-14:0/i-24:0/i-13:0) (SMP57851); Cardiolipin Biosynthesis CL(i-13:0/i-14:0/i-24:0/i-14:0) (SMP57852); Cardiolipin Biosynthesis CL(i-13:0/i-14:0/i-24:0/i-15:0) (SMP57853); Cardiolipin Biosynthesis CL(i-13:0/i-14:0/i-24:0/i-16:0) (SMP57854); Cardiolipin Biosynthesis CL(i-13:0/i-14:0/i-24:0/i-17:0) (SMP57855); Cardiolipin Biosynthesis CL(i-13:0/i-14:0/i-24:0/i-18:0) (SMP57856); Cardiolipin Biosynthesis CL(i-13:0/i-14:0/i-24:0/i-19:0) (SMP57857); Cardiolipin Biosynthesis CL(i-13:0/i-14:0/i-24:0/i-20:0) (SMP57858); Cardiolipin Biosynthesis CL(i-13:0/i-14:0/i-24:0/i-21:0) (SMP57859); Cardiolipin Biosynthesis CL(i-13:0/i-14:0/i-24:0/i-22:0) (SMP57860); Cardiolipin Biosynthesis CL(i-13:0/i-14:0/i-24:0/i-24:0) (SMP57861); Cardiolipin Biosynthesis CL(i-13:0/i-15:0/18:2(9Z,11Z)/18:2(9Z,11Z)) (SMP57862); Cardiolipin Biosynthesis CL(i-13:0/i-15:0/18:2(9Z,11Z)/a-13:0) (SMP57863); Cardiolipin Biosynthesis CL(i-13:0/i-15:0/18:2(9Z,11Z)/a-15:0) (SMP57864); Cardiolipin Biosynthesis CL(i-13:0/i-15:0/18:2(9Z,11Z)/a-17:0) (SMP57865); Cardiolipin Biosynthesis CL(i-13:0/i-15:0/18:2(9Z,11Z)/a-21:0) (SMP57866); Cardiolipin Biosynthesis CL(i-13:0/i-15:0/18:2(9Z,11Z)/a-25:0) (SMP57867); Cardiolipin Biosynthesis CL(i-13:0/i-15:0/18:2(9Z,11Z)/i-12:0) (SMP57868); Cardiolipin Biosynthesis CL(i-13:0/i-15:0/18:2(9Z,11Z)/i-13:0) (SMP57869); Cardiolipin Biosynthesis CL(i-13:0/i-15:0/18:2(9Z,11Z)/i-14:0) (SMP57870); Cardiolipin Biosynthesis CL(i-13:0/i-15:0/18:2(9Z,11Z)/i-15:0) (SMP57871); Cardiolipin Biosynthesis CL(i-13:0/i-15:0/18:2(9Z,11Z)/i-16:0) (SMP57872); Cardiolipin Biosynthesis CL(i-13:0/i-15:0/18:2(9Z,11Z)/i-17:0) (SMP57873); Cardiolipin Biosynthesis CL(i-13:0/i-15:0/18:2(9Z,11Z)/i-18:0) (SMP57874); Cardiolipin Biosynthesis CL(i-13:0/i-15:0/18:2(9Z,11Z)/i-19:0) (SMP57875); Cardiolipin Biosynthesis CL(i-13:0/i-15:0/18:2(9Z,11Z)/i-20:0) (SMP57876); Cardiolipin Biosynthesis CL(i-13:0/i-15:0/18:2(9Z,11Z)/i-21:0) (SMP57877); Cardiolipin Biosynthesis CL(i-13:0/i-15:0/18:2(9Z,11Z)/i-22:0) (SMP57878); Cardiolipin Biosynthesis CL(i-13:0/i-15:0/18:2(9Z,11Z)/i-24:0) (SMP57879); Cardiolipin Biosynthesis CL(i-13:0/i-15:0/a-13:0/18:2(9Z,11Z)) (SMP57880); Cardiolipin Biosynthesis CL(i-13:0/i-15:0/a-13:0/a-13:0) (SMP57881); Cardiolipin Biosynthesis CL(i-13:0/i-15:0/a-13:0/a-15:0) (SMP57882); Cardiolipin Biosynthesis CL(i-13:0/i-15:0/a-13:0/a-17:0) (SMP57883); Cardiolipin Biosynthesis CL(i-13:0/i-15:0/a-13:0/a-21:0) (SMP57884); Cardiolipin Biosynthesis CL(i-13:0/i-15:0/a-13:0/a-25:0) (SMP57885); Cardiolipin Biosynthesis CL(i-13:0/i-15:0/a-13:0/i-12:0) (SMP57886); Cardiolipin Biosynthesis CL(i-13:0/i-15:0/a-13:0/i-13:0) (SMP57887); Cardiolipin Biosynthesis CL(i-13:0/i-15:0/a-13:0/i-14:0) (SMP57888); Cardiolipin Biosynthesis CL(i-13:0/i-15:0/a-13:0/i-15:0) (SMP57889); Cardiolipin Biosynthesis CL(i-13:0/i-15:0/a-13:0/i-16:0) (SMP57890); Cardiolipin Biosynthesis CL(i-13:0/i-15:0/a-13:0/i-17:0) (SMP57891); Cardiolipin Biosynthesis CL(i-13:0/i-15:0/a-13:0/i-18:0) (SMP57892); Cardiolipin Biosynthesis CL(i-13:0/i-15:0/a-13:0/i-19:0) (SMP57893); Cardiolipin Biosynthesis CL(i-13:0/i-15:0/a-13:0/i-20:0) (SMP57894); Cardiolipin Biosynthesis CL(i-13:0/i-15:0/a-13:0/i-21:0) (SMP57895); Cardiolipin Biosynthesis CL(i-13:0/i-15:0/a-13:0/i-22:0) (SMP57896); Cardiolipin Biosynthesis CL(i-13:0/i-15:0/a-13:0/i-24:0) (SMP57897); Cardiolipin Biosynthesis CL(i-13:0/i-15:0/a-15:0/18:2(9Z,11Z)) (SMP57898); Cardiolipin Biosynthesis CL(i-13:0/i-15:0/a-15:0/a-13:0) (SMP57899); Cardiolipin Biosynthesis CL(i-13:0/i-15:0/a-15:0/a-15:0) (SMP57900); Cardiolipin Biosynthesis CL(i-13:0/i-15:0/a-15:0/a-17:0) (SMP57901); Cardiolipin Biosynthesis CL(i-13:0/i-15:0/a-15:0/a-21:0) (SMP57902); Cardiolipin Biosynthesis CL(i-13:0/i-15:0/a-15:0/a-25:0) (SMP57903); Cardiolipin Biosynthesis CL(i-13:0/i-15:0/a-15:0/i-12:0) (SMP57904); Cardiolipin Biosynthesis CL(i-13:0/i-15:0/a-15:0/i-13:0) (SMP57905); Cardiolipin Biosynthesis CL(i-13:0/i-15:0/a-15:0/i-14:0) (SMP57906); Cardiolipin Biosynthesis CL(i-13:0/i-15:0/a-15:0/i-15:0) (SMP57907); Cardiolipin Biosynthesis CL(i-13:0/i-15:0/a-15:0/i-16:0) (SMP57908); Cardiolipin Biosynthesis CL(i-13:0/i-15:0/a-15:0/i-17:0) (SMP57909); Cardiolipin Biosynthesis CL(i-13:0/i-15:0/a-15:0/i-18:0) (SMP57910); Cardiolipin Biosynthesis CL(i-13:0/i-15:0/a-15:0/i-19:0) (SMP57911); Cardiolipin Biosynthesis CL(i-13:0/i-15:0/a-15:0/i-20:0) (SMP57912); Cardiolipin Biosynthesis CL(i-13:0/i-15:0/a-15:0/i-21:0) (SMP57913); Cardiolipin Biosynthesis CL(i-13:0/i-15:0/a-15:0/i-22:0) (SMP57914); Cardiolipin Biosynthesis CL(i-13:0/i-15:0/a-15:0/i-24:0) (SMP57915); Cardiolipin Biosynthesis CL(i-13:0/i-15:0/a-17:0/18:2(9Z,11Z)) (SMP57916); Cardiolipin Biosynthesis CL(i-13:0/i-15:0/a-17:0/a-13:0) (SMP57917); Cardiolipin Biosynthesis CL(i-13:0/i-15:0/a-17:0/a-15:0) (SMP57918); Cardiolipin Biosynthesis CL(i-13:0/i-15:0/a-17:0/a-17:0) (SMP57919); Cardiolipin Biosynthesis CL(i-13:0/i-15:0/a-17:0/a-21:0) (SMP57920); Cardiolipin Biosynthesis CL(i-13:0/i-15:0/a-17:0/a-25:0) (SMP57921); Cardiolipin Biosynthesis CL(i-13:0/i-15:0/a-17:0/i-12:0) (SMP57922); Cardiolipin Biosynthesis CL(i-13:0/i-15:0/a-17:0/i-13:0) (SMP57923); Cardiolipin Biosynthesis CL(i-13:0/i-15:0/a-17:0/i-14:0) (SMP57924); Cardiolipin Biosynthesis CL(i-13:0/i-15:0/a-17:0/i-16:0) (SMP57925); Cardiolipin Biosynthesis CL(i-13:0/i-15:0/a-17:0/i-17:0) (SMP57926); Cardiolipin Biosynthesis CL(i-13:0/i-15:0/a-17:0/i-18:0) (SMP57927); Cardiolipin Biosynthesis CL(i-13:0/i-15:0/a-17:0/i-19:0) (SMP57928); Cardiolipin Biosynthesis CL(i-13:0/i-15:0/a-17:0/i-20:0) (SMP57929); Cardiolipin Biosynthesis CL(i-13:0/i-15:0/a-17:0/i-21:0) (SMP57930); Cardiolipin Biosynthesis CL(i-13:0/i-15:0/a-17:0/i-22:0) (SMP57931); Cardiolipin Biosynthesis CL(i-13:0/i-15:0/a-17:0/i-24:0) (SMP57932); Cardiolipin Biosynthesis CL(i-13:0/i-15:0/a-21:0/18:2(9Z,11Z)) (SMP57933); Cardiolipin Biosynthesis CL(i-13:0/i-15:0/a-21:0/a-13:0) (SMP57934); Cardiolipin Biosynthesis CL(i-13:0/i-15:0/a-21:0/a-15:0) (SMP57935); Cardiolipin Biosynthesis CL(i-13:0/i-15:0/a-21:0/a-17:0) (SMP57936); Cardiolipin Biosynthesis CL(i-13:0/i-15:0/a-21:0/a-21:0) (SMP57937); Cardiolipin Biosynthesis CL(i-13:0/i-15:0/a-21:0/a-25:0) (SMP57938); Cardiolipin Biosynthesis CL(i-13:0/i-15:0/a-21:0/i-12:0) (SMP57939); Cardiolipin Biosynthesis CL(i-13:0/i-15:0/a-21:0/i-13:0) (SMP57940); Cardiolipin Biosynthesis CL(i-13:0/i-15:0/a-21:0/i-14:0) (SMP57941); Cardiolipin Biosynthesis CL(i-13:0/i-15:0/a-21:0/i-15:0) (SMP57942); Cardiolipin Biosynthesis CL(i-13:0/i-15:0/a-21:0/i-16:0) (SMP57943); Cardiolipin Biosynthesis CL(i-13:0/i-15:0/a-21:0/i-17:0) (SMP57944); Cardiolipin Biosynthesis CL(i-13:0/i-15:0/a-21:0/i-18:0) (SMP57945); Cardiolipin Biosynthesis CL(i-13:0/i-15:0/a-21:0/i-19:0) (SMP57946); Cardiolipin Biosynthesis CL(i-13:0/i-15:0/a-21:0/i-20:0) (SMP57949); Cardiolipin Biosynthesis CL(i-13:0/i-15:0/a-21:0/i-21:0) (SMP57950); Cardiolipin Biosynthesis CL(i-13:0/i-15:0/a-21:0/i-22:0) (SMP57951); Cardiolipin Biosynthesis CL(i-13:0/i-15:0/a-21:0/i-24:0) (SMP57952); Cardiolipin Biosynthesis CL(i-13:0/i-15:0/a-25:0/18:2(9Z,11Z)) (SMP57953); Cardiolipin Biosynthesis CL(i-13:0/i-15:0/a-25:0/a-13:0) (SMP57954); Cardiolipin Biosynthesis CL(i-13:0/i-15:0/a-25:0/a-15:0) (SMP57955); Cardiolipin Biosynthesis CL(i-13:0/i-15:0/a-25:0/a-17:0) (SMP57956); Cardiolipin Biosynthesis CL(i-13:0/i-15:0/a-25:0/a-21:0) (SMP57957); Cardiolipin Biosynthesis CL(i-13:0/i-15:0/a-25:0/a-25:0) (SMP57958); Cardiolipin Biosynthesis CL(i-13:0/i-15:0/a-25:0/i-12:0) (SMP57959); Cardiolipin Biosynthesis CL(i-13:0/i-15:0/a-25:0/i-13:0) (SMP57960); Cardiolipin Biosynthesis CL(i-13:0/i-15:0/a-25:0/i-14:0) (SMP57961); Cardiolipin Biosynthesis CL(i-13:0/i-15:0/a-25:0/i-15:0) (SMP57962); Cardiolipin Biosynthesis CL(i-13:0/i-15:0/a-25:0/i-16:0) (SMP57963); Cardiolipin Biosynthesis CL(i-13:0/i-15:0/a-25:0/i-17:0) (SMP57964); Cardiolipin Biosynthesis CL(i-13:0/i-15:0/a-25:0/i-18:0) (SMP57965); Cardiolipin Biosynthesis CL(i-13:0/i-15:0/a-25:0/i-19:0) (SMP57966); Cardiolipin Biosynthesis CL(i-13:0/i-15:0/a-25:0/i-20:0) (SMP57967); Cardiolipin Biosynthesis CL(i-13:0/i-15:0/a-25:0/i-21:0) (SMP57968); Cardiolipin Biosynthesis CL(i-13:0/i-15:0/a-25:0/i-22:0) (SMP57969); Cardiolipin Biosynthesis CL(i-13:0/i-15:0/a-25:0/i-24:0) (SMP57970); Cardiolipin Biosynthesis CL(i-13:0/i-15:0/i-12:0/18:2(9Z,11Z)) (SMP57971); Cardiolipin Biosynthesis CL(i-13:0/i-15:0/i-12:0/a-13:0) (SMP57972); Cardiolipin Biosynthesis CL(i-13:0/i-15:0/i-12:0/a-15:0) (SMP57973); Cardiolipin Biosynthesis CL(i-13:0/i-15:0/i-12:0/a-17:0) (SMP57974); Cardiolipin Biosynthesis CL(i-13:0/i-15:0/i-12:0/a-21:0) (SMP57975); Cardiolipin Biosynthesis CL(i-13:0/i-15:0/i-12:0/a-25:0) (SMP57976); Cardiolipin Biosynthesis CL(i-13:0/i-15:0/i-12:0/i-12:0) (SMP57977); Cardiolipin Biosynthesis CL(i-13:0/i-15:0/i-12:0/i-13:0) (SMP57978); Cardiolipin Biosynthesis CL(i-13:0/i-15:0/i-12:0/i-14:0) (SMP57979); Cardiolipin Biosynthesis CL(i-13:0/i-15:0/i-12:0/i-15:0) (SMP57980); Cardiolipin Biosynthesis CL(i-13:0/i-15:0/i-12:0/i-16:0) (SMP57981); Cardiolipin Biosynthesis CL(i-13:0/i-15:0/i-12:0/i-17:0) (SMP57982); Cardiolipin Biosynthesis CL(i-13:0/i-15:0/i-12:0/i-18:0) (SMP57983); Cardiolipin Biosynthesis CL(i-13:0/i-15:0/i-12:0/i-19:0) (SMP57984); Cardiolipin Biosynthesis CL(i-13:0/i-15:0/i-12:0/i-20:0) (SMP57985); Cardiolipin Biosynthesis CL(i-13:0/i-15:0/i-12:0/i-21:0) (SMP57986); Cardiolipin Biosynthesis CL(i-13:0/i-15:0/i-12:0/i-22:0) (SMP57987); Cardiolipin Biosynthesis CL(i-13:0/i-15:0/i-12:0/i-24:0) (SMP57988); Cardiolipin Biosynthesis CL(i-13:0/i-15:0/i-13:0/18:2(9Z,11Z)) (SMP57989); Cardiolipin Biosynthesis CL(i-13:0/i-15:0/i-13:0/a-13:0) (SMP57990); Cardiolipin Biosynthesis CL(i-13:0/i-15:0/i-13:0/a-15:0) (SMP57991); Cardiolipin Biosynthesis CL(i-13:0/i-15:0/i-13:0/a-17:0) (SMP57992); Cardiolipin Biosynthesis CL(i-13:0/i-15:0/i-13:0/a-21:0) (SMP57993); Cardiolipin Biosynthesis CL(i-13:0/i-15:0/i-13:0/a-25:0) (SMP57994); Cardiolipin Biosynthesis CL(i-13:0/i-15:0/i-13:0/i-12:0) (SMP57995); Cardiolipin Biosynthesis CL(i-13:0/i-15:0/i-13:0/i-13:0) (SMP57996); Cardiolipin Biosynthesis CL(i-13:0/i-15:0/i-13:0/i-14:0) (SMP57997); Cardiolipin Biosynthesis CL(i-13:0/i-15:0/i-13:0/i-15:0) (SMP57998); Cardiolipin Biosynthesis CL(i-13:0/i-15:0/i-13:0/i-16:0) (SMP57999); Cardiolipin Biosynthesis CL(i-13:0/i-15:0/i-13:0/i-17:0) (SMP58000); Cardiolipin Biosynthesis CL(i-13:0/i-15:0/i-13:0/i-18:0) (SMP58001); Cardiolipin Biosynthesis CL(i-13:0/i-15:0/i-13:0/i-19:0) (SMP58002); Cardiolipin Biosynthesis CL(i-13:0/i-15:0/i-13:0/i-20:0) (SMP58003); Cardiolipin Biosynthesis CL(i-13:0/i-15:0/i-13:0/i-21:0) (SMP58004); Cardiolipin Biosynthesis CL(i-13:0/i-15:0/i-13:0/i-22:0) (SMP58005); Cardiolipin Biosynthesis CL(i-13:0/i-15:0/i-13:0/i-24:0) (SMP58006); Cardiolipin Biosynthesis CL(i-13:0/i-15:0/i-14:0/18:2(9Z,11Z)) (SMP58007); Cardiolipin Biosynthesis CL(i-13:0/i-15:0/i-14:0/a-13:0) (SMP58008); Cardiolipin Biosynthesis CL(i-13:0/i-15:0/i-14:0/a-15:0) (SMP58009); Cardiolipin Biosynthesis CL(i-13:0/i-15:0/i-14:0/a-17:0) (SMP58010); Cardiolipin Biosynthesis CL(i-13:0/i-15:0/i-14:0/a-21:0) (SMP58011); Cardiolipin Biosynthesis CL(i-13:0/i-15:0/i-14:0/a-25:0) (SMP58012); Cardiolipin Biosynthesis CL(i-13:0/i-15:0/i-14:0/i-12:0) (SMP58013); Cardiolipin Biosynthesis CL(i-13:0/i-15:0/i-14:0/i-13:0) (SMP58014); Cardiolipin Biosynthesis CL(i-13:0/i-15:0/i-14:0/i-14:0) (SMP58015); Cardiolipin Biosynthesis CL(i-13:0/i-15:0/i-14:0/i-15:0) (SMP58016); Cardiolipin Biosynthesis CL(i-13:0/i-15:0/i-14:0/i-16:0) (SMP58017); Cardiolipin Biosynthesis CL(i-13:0/i-15:0/i-14:0/i-17:0) (SMP58018); Cardiolipin Biosynthesis CL(i-13:0/i-15:0/i-14:0/i-18:0) (SMP58019); Cardiolipin Biosynthesis CL(i-13:0/i-15:0/i-14:0/i-19:0) (SMP58020); Cardiolipin Biosynthesis CL(i-13:0/i-15:0/i-14:0/i-20:0) (SMP58021); Cardiolipin Biosynthesis CL(i-13:0/i-15:0/i-14:0/i-21:0) (SMP58022); Cardiolipin Biosynthesis CL(i-13:0/i-15:0/i-14:0/i-22:0) (SMP58023); Cardiolipin Biosynthesis CL(i-13:0/i-15:0/i-14:0/i-24:0) (SMP58024); Cardiolipin Biosynthesis CL(i-13:0/i-15:0/i-15:0/18:2(9Z,11Z)) (SMP58025); Cardiolipin Biosynthesis CL(i-13:0/i-15:0/i-15:0/a-13:0) (SMP58026); Cardiolipin Biosynthesis CL(i-13:0/i-15:0/i-15:0/a-15:0) (SMP58027); Cardiolipin Biosynthesis CL(i-13:0/i-15:0/i-15:0/a-17:0) (SMP58028); Cardiolipin Biosynthesis CL(i-13:0/i-15:0/i-15:0/a-21:0) (SMP58029); Cardiolipin Biosynthesis CL(i-13:0/i-15:0/i-15:0/a-25:0) (SMP58030); Cardiolipin Biosynthesis CL(i-13:0/i-15:0/i-15:0/i-12:0) (SMP58031); Cardiolipin Biosynthesis CL(i-13:0/i-15:0/i-15:0/i-13:0) (SMP58032); Cardiolipin Biosynthesis CL(i-13:0/i-15:0/i-15:0/i-14:0) (SMP58033); Cardiolipin Biosynthesis CL(i-13:0/i-15:0/i-15:0/i-15:0) (SMP58034); Cardiolipin Biosynthesis CL(i-13:0/i-15:0/i-15:0/i-16:0) (SMP58035); Cardiolipin Biosynthesis CL(i-13:0/i-15:0/i-15:0/i-17:0) (SMP58036); Cardiolipin Biosynthesis CL(i-13:0/i-15:0/i-15:0/i-18:0) (SMP58037); Cardiolipin Biosynthesis CL(i-13:0/i-15:0/i-15:0/i-19:0) (SMP58038); Cardiolipin Biosynthesis CL(i-13:0/i-15:0/i-15:0/i-20:0) (SMP58039); Cardiolipin Biosynthesis CL(i-13:0/i-15:0/i-15:0/i-21:0) (SMP58040); Cardiolipin Biosynthesis CL(i-13:0/i-15:0/i-15:0/i-22:0) (SMP58041); Cardiolipin Biosynthesis CL(i-13:0/i-15:0/i-15:0/i-24:0) (SMP58042); Cardiolipin Biosynthesis CL(i-13:0/i-15:0/i-16:0/18:2(9Z,11Z)) (SMP58043); Cardiolipin Biosynthesis CL(i-13:0/i-15:0/i-16:0/a-13:0) (SMP58044); Cardiolipin Biosynthesis CL(i-13:0/i-15:0/i-16:0/a-15:0) (SMP58045); Cardiolipin Biosynthesis CL(i-13:0/i-15:0/i-16:0/a-17:0) (SMP58046); Cardiolipin Biosynthesis CL(i-13:0/i-15:0/i-16:0/a-21:0) (SMP58047); Cardiolipin Biosynthesis CL(i-13:0/i-15:0/i-16:0/a-25:0) (SMP58048); Cardiolipin Biosynthesis CL(i-13:0/i-15:0/i-16:0/i-12:0) (SMP58049); Cardiolipin Biosynthesis CL(i-13:0/i-15:0/i-16:0/i-13:0) (SMP58050); Cardiolipin Biosynthesis CL(i-13:0/i-15:0/i-16:0/i-14:0) (SMP58051); Cardiolipin Biosynthesis CL(i-13:0/i-15:0/i-16:0/i-15:0) (SMP58052); Cardiolipin Biosynthesis CL(i-13:0/i-15:0/i-16:0/i-16:0) (SMP58053); Cardiolipin Biosynthesis CL(i-13:0/i-15:0/i-16:0/i-17:0) (SMP58054); Cardiolipin Biosynthesis CL(i-13:0/i-15:0/i-16:0/i-18:0) (SMP58055); Cardiolipin Biosynthesis CL(i-13:0/i-15:0/i-16:0/i-19:0) (SMP58056); Cardiolipin Biosynthesis CL(i-13:0/i-15:0/i-16:0/i-20:0) (SMP58057); Cardiolipin Biosynthesis CL(i-13:0/i-15:0/i-16:0/i-21:0) (SMP58058); Cardiolipin Biosynthesis CL(i-13:0/i-15:0/i-16:0/i-22:0) (SMP58059); Cardiolipin Biosynthesis CL(i-13:0/i-15:0/i-16:0/i-24:0) (SMP58060); Cardiolipin Biosynthesis CL(i-13:0/i-15:0/i-17:0/18:2(9Z,11Z)) (SMP58061); Cardiolipin Biosynthesis CL(i-13:0/i-15:0/i-17:0/a-13:0) (SMP58062); Cardiolipin Biosynthesis CL(i-13:0/i-15:0/i-17:0/a-15:0) (SMP58063); Cardiolipin Biosynthesis CL(i-13:0/i-15:0/i-17:0/a-17:0) (SMP58064); Cardiolipin Biosynthesis CL(i-13:0/i-15:0/i-17:0/a-21:0) (SMP58065); Cardiolipin Biosynthesis CL(i-13:0/i-15:0/i-17:0/a-25:0) (SMP58066); Cardiolipin Biosynthesis CL(i-13:0/i-15:0/i-17:0/i-12:0) (SMP58067)

Protein: Glycerol-3-phosphate acyltransferase 1, mitochondrial (gene GPAM, UniProt Q9HCL2, HMDBP00838, locus 10q25.2); also called GPAT-1 (part 61 of 163)